NAD metabolism in Streptococcus pneumoniae GA41538
Subsystem of AGORA2 Streptococcus pneumoniae GA41538, a genome-scale metabolic model of Streptococcus pneumoniae GA41538, version 2.01. It holds 11 reactions and 9 genes.

1. NAD Kinase, EC 2.7.1.23
   ATP + NAD+ → ADP + H+ + NADP+  (cytosol)
   Genes: SPAR72_RS09410
   Rhea 18632; KEGG R00104; MetaNetX MNXR101882

2. NAD kinase (dTTP), EC 2.7.1.23
   dTTP + NAD+ → dTDP + H+ + NADP+  (cytosol)
   Genes: SPAR72_RS09410
   MetaNetX MNXR94325

3. Nicotinate-Nucleotide Diphosphorylase (Carboxylating), EC 2.4.2.19
   2 H+ + 5-Phospho-alpha-D-ribose 1-diphosphate + quinolinate(2-) → CO2 + Nicotinate D-ribonucleotide + Diphosphate  (cytosol)
   Genes: 760813.3.2084.peg
   Rhea 12736; KEGG R03348; MetaNetX MNXR101980

4. Nicotinate-Nucleotide Adenylyltransferase, EC 2.7.7.1, 2.7.7.18
   ATP + H+ + Nicotinate D-ribonucleotide → Deamino-NAD+ + Diphosphate  (cytosol)
   Genes: 760813.3.1822_4.peg
   Rhea 22863; KEGG R03005; MetaNetX MNXR101978

5. NAD synthase (nh3), EC 6.3.1.5, 6.3.5.1
   ATP + Deamino-NAD+ + Ammonium → AMP + H+ + NAD+ + Diphosphate  (cytosol)
   Genes: 760813.3.1484.peg
   Rhea 21191; KEGG R00189; MetaNetX MNXR101897

6. Nicotinate-nucleotide dimethylbenzimidazole phosphoribosyltransferase, EC 2.4.2.21
   5,6-Dimethylbenzimidazole + Nicotinate D-ribonucleotide → N1-(5-Phospho-alpha-D-ribosyl)-5,6-dimethylbenzimidazole + H+ + Nicotinate  (cytosol)
   MetaNetX MNXR3837

7. NAPRTase, EC 2.4.2.11
   H+ + Nicotinate + 5-Phospho-alpha-D-ribose 1-diphosphate → Nicotinate D-ribonucleotide + Diphosphate  (cytosol)
   Genes: SPAR72_RS10730
   MetaNetX MNXR101910

8. nucleotide phosphatase, EC 2.4.2.1
   H+ + Nicotinate + alpha-D-Ribose 1-phosphate ⇌ Nicotinate D-ribonucleoside + phosphate  (cytosol)
   Genes: SPAR72_RS08125 or SPAR72_RS08145
   MetaNetX MNXR3856

9. NADH peroxidase
   Hydrogen peroxide + H+ + NADH → 2 H2O + NAD+  (cytosol)
   Genes: SPAR72_RS10940

10. Purine-Nucleoside Phosphorylase, EC 2.4.2.-, 2.4.2.1
   phosphate + N-Ribosylnicotinamide ⇌ H+ + Nicotinamide + alpha-D-Ribose 1-phosphate  (cytosol)
   Genes: (SPAR72_RS08145 or SPAR72_RS08125) or SPAR72_RS08125
   KEGG R02294; MetaNetX MNXR103048

11. nicotinamidase, EC 3.5.1.19
   H2O + Nicotinamide → Nicotinate + Ammonium  (cytosol)
   Genes: SPAR72_RS11490
   MetaNetX MNXR83458